One subsystem of Lactobacillus plantarum strain NI326 (Tjmoutinho/Lactobacillus), a genome-scale metabolic model of Lactiplantibacillus plantarum: 13 reactions and 16 genes.
The model file names no subsystems; reactions are grouped by the subsystem or pathway that their identifiers have in BiGG, VMH, KEGG or MetaCyc, so a group may be only a fragment of its pathway.

- UDP-glucose ⇌ UDP-galactose in the cytosol. UDPglucose 4-epimerase (EC 5.1.3.2), encoded by 1590_._593_._peg_._1819 or 1590_._593_._peg_._2853 or 1590_._593_._peg_._563.
- UTP + D-Galactose 1-phosphate ⇌ PPi + UDP-galactose in the cytosol. UTP:alpha-D-galactose-1-phosphate uridylyltransferase (EC 2.7.7.10), encoded by 1590_._593_._peg_._1568 or 1590_._593_._peg_._2852.
- NAD + Galactitol 1-phosphate ⇌ NADH + H+ + D-Tagatose 6-phosphate in the cytosol. Galactitol-1-phosphate:NAD oxidoreductase (EC 1.1.1.-, 1.1.1.251), encoded by 1590_._593_._peg_._2920 or 1590_._593_._peg_._2920.
- UTP + D-Tagatose 6-phosphate ⇌ UDP + H+ + D-Tagatose 1,6-biphosphate in the cytosol. UTP:D-Tagatose 6-phosphate 1-phosphotransferase (EC 2.7.1.11), encoded by 1590_._593_._peg_._1150 or 1590_._593_._peg_._852.
- CTP + D-Tagatose 6-phosphate ⇌ H+ + CDP + D-Tagatose 1,6-biphosphate in the cytosol. CTP:D-Tagatose 6-phosphate 1-phosphotransferase (EC 2.7.1.11), encoded by 1590_._593_._peg_._1150 or 1590_._593_._peg_._852.
- ATP + D-Tagatose 6-phosphate ⇌ ADP + H+ + D-Tagatose 1,6-biphosphate in the cytosol. ATP:D-tagatose-6-phosphate 1-phosphotransferase (EC 2.7.1.11, 2.7.1.144, 2.7.1.56), encoded by 1590_._593_._peg_._1809 or 1590_._593_._peg_._1647 or (1590_._593_._peg_._1150 or 1590_._593_._peg_._852) or 1590_._593_._peg_._2854.
- ITP + D-Tagatose 6-phosphate ⇌ H+ + IDP + D-Tagatose 1,6-biphosphate in the cytosol. ITP:D-Tagatose 6-phosphate 1-phosphotransferase (EC 2.7.1.11), encoded by 1590_._593_._peg_._1150 or 1590_._593_._peg_._852.
- H2O + Stachyose → Galactose + Melitose in the cytosol. a-galactosidase (stachyose) (EC 3.2.1.22), encoded by 1590_._593_._peg_._123 or 1590_._593_._peg_._2857.
- H2O + Melibiose ⇌ D-Glucose + Galactose in the cytosol. melibiose galactohydrolase (EC 3.2.1.22), encoded by 1590_._593_._peg_._123 or 1590_._593_._peg_._2857.
- ATP + Galactose ⇌ ADP + H+ + D-Galactose 1-phosphate in the cytosol. ATP:D-galactose 1-phosphotransferase (EC 2.7.1.6), encoded by 1590_._593_._peg_._2854.
- H2O + Melitose → Sucrose + Galactose in the cytosol. Raffinose galactohydrolase (EC 3.2.1.22), encoded by 1590_._593_._peg_._123 or 1590_._593_._peg_._2857.
- H2O + Sucrose → D-Glucose + D-Fructose in the cytosol. sucrose glucohydrolase (EC 3.2.1.10, 3.2.1.20, 3.2.1.48), encoded by 1590_._593_._peg_._112 or 1590_._593_._peg_._127 or 1590_._593_._peg_._130.
- H2O + Manninotriose → Galactose + Melibiose in the cytosol. rxn03838 (EC 3.2.1.22), encoded by 1590_._593_._peg_._123 or 1590_._593_._peg_._2857.

Genes: 1590_._593_._peg_._1150, 1590_._593_._peg_._852, 1590_._593_._peg_._1809, 1590_._593_._peg_._1647, 1590_._593_._peg_._2854, 1590_._593_._peg_._1819, 1590_._593_._peg_._2853, 1590_._593_._peg_._563, 1590_._593_._peg_._112, 1590_._593_._peg_._127, 1590_._593_._peg_._130, 1590_._593_._peg_._123, 1590_._593_._peg_._2857, 1590_._593_._peg_._2920, 1590_._593_._peg_._1568, 1590_._593_._peg_._2852

Subsystem: Galactose metabolism